A KEGG organism pathway
Organism: Thermotoga sp. 2812B (Prokaryotes > Bacteria > Thermotogota > Thermotoga)
The steps and any description are KEGG's general ones. This genome's genes are matched to them by orthology.

## Reactions
- L-Selenocysteine => L-Alanine + Hydrogen selenide. L-Selenocysteine + Reduced acceptor <=> Hydrogen selenide + L-Alanine + Acceptor (R03599, EC 4.4.1.16). Catalysed by cysteine desulfurase / selenocysteine lyase: T2812B_07285.
- Selenohomocysteine => L-Selenomethionine. Selenohomocysteine + 5-Methyltetrahydropteroyltri-L-glutamate <=> L-Selenomethionine + Tetrahydropteroyltri-L-glutamate (R09365, EC 2.1.1.13, 2.1.1.14). Catalysed by 5-methyltetrahydrofolate--homocysteine methyltransferase: T2812B_03460; 5-methyltetrahydropteroyltriglutamate--homocysteine methyltransferase: T2812B_07630.
- L-Selenomethionine => Selenomethionyl-tRNA(Met). ATP + L-Selenomethionine + tRNA(Met) <=> AMP + Diphosphate + Selenomethionyl-tRNA(Met) (R04773, EC 6.1.1.10). Catalysed by methionyl-tRNA synthetase: T2812B_08565.
- Selenite => Hydrogen selenide. Hydrogen selenide + 3 NADP+ + 3 H2O <=> Selenite + 3 NADPH + 5 H+ (R03596, EC 1.8.1.9). Catalysed by thioredoxin reductase (NADPH): T2812B_00295, T2812B_04130.
- Methylselenic acid => Methaneselenol. 2 NADPH + 2 H+ + Methylselenic acid <=> 2 NADP+ + 2 H2O + Methaneselenol (R09372, EC 1.8.1.9). Catalysed by thioredoxin reductase (NADPH): T2812B_00295, T2812B_04130.

This pathway is Selenocompound metabolism - Thermotoga sp. 2812B.
KEGG pathway thq00450
Class: Metabolism > Metabolism of other amino acids
